Squalene and cholesterol synthesis in Enterococcus faecalis T3
Subsystem of AGORA2 Enterococcus faecalis T3, a genome-scale metabolic model of Enterococcus faecalis T3, version 2.01. It holds 7 reactions and 14 genes.

1. (2E,6E)-farnesyl-diphosphate diphosphate-lyase(alpha-farnesene-forming) (FDPDPL)
   Farnesyl diphosphate ⇌ alpha-Farnesene + Diphosphate  (cytosol)
   Genes: WP_002361805.1 or EFCG_RS13725

2. Hydroxymethylglutaryl CoA reductase (ir) (HMGCOARxi), EC 1.1.1.88
   2 proton + Hydroxymethylglutaryl-CoA + 2 Nicotinamide adenine dinucleotide - reduced → Coenzyme A + (R)-mevalonate + 2 Nicotinamide adenine dinucleotide  (cytosol)
   Genes: EFCG_RS0105385
   MetaNetX MNXR14942

3. Mevalonate Kinase (ATP) Cytosol (MEVK1c)
   ATP + (R)-mevalonate → (R)-5-phosphonatomevalonate(3-) + ADP + proton  (cytosol)
   Genes: (EFCG_RS09495 or WP_002355780.1) or (EFCG_RS12160 or WP_002390906.1)
   MetaNetX MNXR3507

4. Phosphomevalonate Kinase, Cytosol (PMEVKc)
   (R)-5-phosphonatomevalonate(3-) + ATP → (R)-5-Diphosphomevalonate + ADP  (cytosol)
   Genes: WP_002355777.1 or EFCG_RS09485
   MetaNetX MNXR69766

5. Diphosphomevalonate Decarboxylase, Cytosol (DPMVDc)
   (R)-5-Diphosphomevalonate + ATP → ADP + Carbon dioxide + Isopentenyl diphosphate + hydrogenphosphate  (cytosol)
   Genes: WP_002358822.1 or EFCG_RS09490
   MetaNetX MNXR68753

6. Isopentenyl-Diphosphate D-Isomerase (IPDDI), EC 5.3.3.2
   Isopentenyl diphosphate ⇌ Dimethylallyl diphosphate  (cytosol)
   Genes: EFCG_RS09480
   Rhea 23287; KEGG R01123; MetaNetX MNXR100796

7. Hydroxymethylglutaryl CoA synthase (HMGCOAS), EC 2.3.3.10
   Coenzyme A + proton + Hydroxymethylglutaryl-CoA ⇌ Acetoacetyl-CoA + Acetyl-CoA + Water  (cytosol)
   Genes: EFCG_RS13110 or WP_002361740.1
   MetaNetX MNXR100660

Genes: WP_002358822.1, EFCG_RS09490, WP_002361805.1, EFCG_RS13725, EFCG_RS0105385, EFCG_RS13110, WP_002361740.1, EFCG_RS09480, EFCG_RS09495, WP_002355780.1, EFCG_RS12160, WP_002390906.1, WP_002355777.1, EFCG_RS09485